ATP-driven transport in an organism or community that the file does not name
Subsystem of test (bgruening/galaxytools), a genome-scale metabolic model of an organism or community that the file does not name. It holds 7 reactions.
The model file names no subsystems; reactions are grouped by the subsystem or pathway that their identifiers have in BiGG, VMH, KEGG or MetaCyc, so a group may be only a fragment of its pathway.

1. L-arginine transport via ABC system (ARGabc), EC 3.6.3.21
   L-Arginine [extracellular space] + ATP [cytosol] + H2O [cytosol] → ADP [cytosol] + L-Arginine [cytosol] + H+ [cytosol] + Phosphate [cytosol]

2. L-lysine transport via ABC system (LYSabc), EC 3.6.3.21
   ATP [cytosol] + H2O [cytosol] + L-Lysine [extracellular space] → ADP [cytosol] + H+ [cytosol] + L-Lysine [cytosol] + Phosphate [cytosol]

3. PHEabc
   ATP [cytosol] + H2O [cytosol] + L-Phenylalanine [extracellular space] → ADP [cytosol] + H+ [cytosol] + L-Phenylalanine [cytosol] + Phosphate [cytosol]

4. L-serine transport via ABC system (SERabc)
   ATP [cytosol] + H2O [cytosol] + L-Serine [extracellular space] → ADP [cytosol] + H+ [cytosol] + Phosphate [cytosol] + L-Serine [cytosol]

5. L-threonine transport via ABC system (THRabc)
   ATP [cytosol] + H2O [cytosol] + L-Threonine [extracellular space] → ADP [cytosol] + H+ [cytosol] + Phosphate [cytosol] + L-Threonine [cytosol]

6. TRPabc
   ATP [cytosol] + H2O [cytosol] + L-Tryptophan [extracellular space] → ADP [cytosol] + H+ [cytosol] + Phosphate [cytosol] + L-Tryptophan [cytosol]

7. TYRabc
   ATP [cytosol] + H2O [cytosol] + L-Tyrosine [extracellular space] → ADP [cytosol] + H+ [cytosol] + Phosphate [cytosol] + L-Tyrosine [cytosol]